blankName (saracardoso/Metabolic_Models): Biopterin metabolism
Organism: Homo sapiens
27 reactions and 12 genes.

1. MAR04160, EC 3.5.4.16
   GTP + H2O -> 6-[(1S,2R)-1,2-dihydroxy-3-triphosphooxypropyl]-7,8-dihydropterin + formate + H+  (cytosol)
   Genes: GCH1
   Evidence: PMID 10727395
   KEGG R00424; MetaNetX MNXR100453

2. MAR04163, EC 4.2.3.12
   6-[(1S,2R)-1,2-dihydroxy-3-triphosphooxypropyl]-7,8-dihydropterin -> 6-pyruvoyltetrahydropterin + triphosphate  (cytosol)
   Genes: PTS
   Evidence: PMID 7493990
   KEGG R04286; MetaNetX MNXR103331

3. MAR04165, EC 1.1.1.153
   6-pyruvoyltetrahydropterin + 2 H+ + 2 NADPH <-> 2 NADP+ + tetrahydrobiopterin  (cytosol)
   Genes: SPR
   KEGG R08208

4. MAR04523, EC 1.5.1.34
   dihydrobiopterin + H+ + NADPH <-> NADP+ + tetrahydrobiopterin  (cytosol)
   Genes: QDPR
   Evidence: PMID 7317032
   KEGG R01794; MetaNetX MNXR105334, MNXR107173

5. L-Tryptophan, Tetrahydrobiopterin:Oxygen Oxidoreductase (5-Hydroxylating) (MAR02119), EC 1.14.16.4
   O2 + tetrahydrobiopterin + tryptophan -> 5-hydroxy-L-tryptophan + dihydrobiopterin + H2O  (cytosol)
   Genes: TPH1 or TPH2

6. MAR08740
   5-methyl-THF + dihydrobiopterin -> 5,10-methylene-THF + H+ + tetrahydrobiopterin  (cytosol)
   MetaNetX MNXR97459 Closed in the default model.

7. MAR04166, EC 1.1.1.153, 1.1.1.220
   6-pyruvoyltetrahydropterin + H+ + NADPH -> 6-lactoyl-5,6,7,8-tetrahydropterin + NADP+  (cytosol)
   Genes: SPR
   Evidence: PMID 1883349, 2511841
   KEGG R04285; MetaNetX MNXR105367 Closed in the default model.

8. MAR04167, EC 1.1.1.153
   6-lactoyl-5,6,7,8-tetrahydropterin + H+ + NADPH -> NADP+ + tetrahydrobiopterin  (cytosol)
   Genes: SPR
   Evidence: PMID 1883349
   KEGG R01813; MetaNetX MNXR105336 Closed in the default model.

9. MAR04816, EC 3.1.3.1
   6-[(1S,2R)-1,2-dihydroxy-3-triphosphooxypropyl]-7,8-dihydropterin + 3 H2O -> dihydroneopterin + 2 H+ + 3 Pi  (cytosol)
   Genes: ALPL or ALPP or ALPG or ALPI
   Evidence: PMID 1730777
   KEGG R04620; MetaNetX MNXR95665

10. MAR04817, EC 3.5.4.16
   2,5-diamino-6-(5-triphosphoryl-3,4-trihydroxy-2-oxopentyl)-amino-4-oxopyrimidine <-> 6-[(1S,2R)-1,2-dihydroxy-3-triphosphooxypropyl]-7,8-dihydropterin + H2O  (cytosol)
   Genes: GCH1
   Evidence: PMID 10727395
   KEGG R04639; MetaNetX MNXR105370

11. MAR04833, EC 3.5.4.16
   2,5-diaminopyrimidine nucleoside triphosphate + formate + H+ <-> formamidopyrimidine nucleoside triphosphate + H2O  (cytosol)
   Genes: GCH1
   Evidence: PMID 10727395
   KEGG R05046; MetaNetX MNXR105382

12. MAR04162, EC 3.5.4.16
   GTP + H2O -> 6-[(1S,2R)-1,2-dihydroxy-3-triphosphooxypropyl]-7,8-dihydropterin + formate + H+  (nucleus)
   Genes: GCH1
   Evidence: PMID 10727395
   KEGG R00424; MetaNetX MNXR100453

13. MAR04818, EC 3.5.4.16
   2,5-diamino-6-(5-triphosphoryl-3,4-trihydroxy-2-oxopentyl)-amino-4-oxopyrimidine <-> 6-[(1S,2R)-1,2-dihydroxy-3-triphosphooxypropyl]-7,8-dihydropterin + H2O  (nucleus)
   Genes: GCH1
   Evidence: PMID 10727395
   KEGG R04639; MetaNetX MNXR105370

14. MAR08738, EC 4.2.3.12
   6-[(1S,2R)-1,2-dihydroxy-3-triphosphooxypropyl]-7,8-dihydropterin -> 6-pyruvoyltetrahydropterin + triphosphate  (nucleus)
   Genes: PTS
   KEGG R04286; MetaNetX MNXR103331

15. MAR08739, EC 1.1.1.153
   6-pyruvoyltetrahydropterin + 2 H+ + 2 NADPH -> 2 NADP+ + tetrahydrobiopterin  (nucleus)
   Genes: SPR
   KEGG R08208; MetaNetX MNXR104500

16. MAR04834, EC 3.5.4.16
   2,5-diaminopyrimidine nucleoside triphosphate + formate + H+ <-> formamidopyrimidine nucleoside triphosphate + H2O  (nucleus)
   Genes: GCH1
   Evidence: PMID 10727395
   KEGG R05046; MetaNetX MNXR105382

17. MAR04169, EC 3.5.4.16
   GTP + H2O -> formamidopyrimidine nucleoside triphosphate  (cytosol)
   Genes: GCH1
   Evidence: PMID 10727395
   KEGG R00428; MetaNetX MNXR105308

18. MAR04170, EC 3.5.4.16
   GTP + H2O -> formamidopyrimidine nucleoside triphosphate  (nucleus)
   Genes: GCH1
   Evidence: PMID 10727395
   KEGG R00428; MetaNetX MNXR105308

19. MAR04539, EC 4.2.1.96
   4alpha-hydroxytetrahydrobiopterin -> H2O + O2-4a-cyclic-tetrahydrobiopterin  (cytosol)
   Genes: PCBD2 or PCBD1
   Evidence: PMID 10727395, 8921004, 10727395, 10727395, 10727395
   MetaNetX MNXR103536 Closed in the default model.

20. MAR04541, EC 4.2.1.96
   O2-4a-cyclic-tetrahydrobiopterin -> quinonoid dihydrobiopterin  (cytosol)
   Genes: PCBD2 or PCBD1
   MetaNetX MNXR103715 Closed in the default model.

21. MAR04543, EC 4.2.1.96
   4alpha-hydroxytetrahydrobiopterin <-> H2O + quinonoid dihydrobiopterin  (cytosol)
   Genes: PCBD2 or PCBD1
   Evidence: PMID 1988938, 1355046, 10727395
   KEGG R04734; MetaNetX MNXR103474

22. MAR04540, EC 4.2.1.96
   4alpha-hydroxytetrahydrobiopterin -> H2O + O2-4a-cyclic-tetrahydrobiopterin  (nucleus)
   Genes: PCBD2 or PCBD1
   Evidence: PMID 10727395, 8921004, 10727395, 10727395, 10727395
   MetaNetX MNXR103536 Closed in the default model.

23. MAR04542, EC 4.2.1.96
   O2-4a-cyclic-tetrahydrobiopterin -> quinonoid dihydrobiopterin  (nucleus)
   Genes: PCBD2 or PCBD1
   Evidence: PMID 8921004
   MetaNetX MNXR103715 Closed in the default model.

24. MAR04544, EC 4.2.1.96
   4alpha-hydroxytetrahydrobiopterin -> H2O + quinonoid dihydrobiopterin  (nucleus)
   Genes: PCBD2 or PCBD1
   Evidence: PMID 1988938, 1355046, 10727395
   KEGG R04734; MetaNetX MNXR103474 Closed in the default model.

25. MAR04835, EC 3.5.4.16
   2,5-diamino-6-(5-triphosphoryl-3,4-trihydroxy-2-oxopentyl)-amino-4-oxopyrimidine <-> 2,5-diaminopyrimidine nucleoside triphosphate  (cytosol)
   Genes: GCH1
   Evidence: PMID 10727395
   KEGG R05048; MetaNetX MNXR105383

26. MAR04836, EC 3.5.4.16
   2,5-diamino-6-(5-triphosphoryl-3,4-trihydroxy-2-oxopentyl)-amino-4-oxopyrimidine <-> 2,5-diaminopyrimidine nucleoside triphosphate  (nucleus)
   Genes: GCH1
   Evidence: PMID 10727395
   KEGG R05048; MetaNetX MNXR105383

27. MAR08538, EC 4.2.1.96
   4alpha-hydroxytetrahydrobiopterin -> dihydrobiopterin + H2O  (cytosol)
   Genes: PCBD2 or PCBD1
   KEGG R04734; MetaNetX MNXR104802 Closed in the default model.